One subsystem of Shewanella_sediminis_HAW-EB3_SEED_model (yw595/SEED), a genome-scale metabolic model of Shewanella sediminis: 8 reactions and 15 genes.

1. ADPribose ribophosphohydrolase, EC 3.6.1.13
   H2O + ADPribose → AMP + ribose-5-phosphate  (cytosol)
   Genes: peg.814

2. N-Ribosylnicotinamide:orthophosphate ribosyltransferase, EC 2.4.2.1
   Phosphate + N-Ribosylnicotinamide ⇌ Nicotinamide + Ribose 1-phosphate  (cytosol)
   Genes: (peg.2052) or (peg.3481) or (peg.3592) or (peg.3837) or (peg.3885) or (peg.3912 and peg.3913)

3. L-aspartate oxidase, EC 1.4.3.16
   O2 + L-Aspartate → H2O2 + H+ + Iminoaspartate  (cytosol)
   Genes: peg.1208

4. quinolinate synthase, EC 2.5.1.72
   Glycerone-phosphate + Iminoaspartate → 2 H2O + Phosphate + H+ + Quinolinate  (cytosol)
   Genes: peg.2496

5. Nicotinate-nucleotide:pyrophosphate phosphoribosyltransferase, EC 2.4.2.19
   2 H+ + PRPP + Quinolinate → CO2 + PPi + Nicotinate ribonucleotide  (cytosol)
   Genes: peg.445

6. ATP:nicotinamide-nucleotide adenylyltransferase, EC 2.7.7.18
   ATP + Nicotinate ribonucleotide ⇌ PPi + Deamido-NAD  (cytosol)
   Genes: peg.3700

7. Deamino-NAD+:ammonia ligase (AMP-forming), EC 6.3.1.5, 6.3.5.1
   ATP + NH3 + Deamido-NAD → NAD + PPi + AMP  (cytosol)
   Genes: (peg.1923) or (peg.2494)

8. ATP:NAD+ 2'-phosphotransferase, EC 2.7.1.23
   ATP + NAD ⇌ NADP + ADP  (cytosol)
   Genes: peg.3547

Genes: peg.814, peg.2496, peg.3700, peg.2052, peg.3481, peg.3592, peg.3837, peg.3885, peg.3912, peg.3913, peg.445, peg.1923, peg.2494, peg.1208, peg.3547

Subsystem: NAD and NADP cofactor biosynthesis global